A KEGG organism pathway
Organism: Ornithorhynchus anatinus (platypus) (Eukaryotes > Animals > Mammals > Monotremata) (part 2 of 3)
Derived from the reference map by orthology, which does not show that the pathway is active here.

[Further reactions]
- Pyruvate <=> Acetyl-CoA. Pyruvate + CoA + NAD+ <=> Acetyl-CoA + CO2 + NADH + H+ (R00209, EC 1.2.1.104). Catalysed by pyruvate dehydrogenase E1 component subunit alpha: PDHA1 (100083539); pyruvate dehydrogenase E1 component subunit beta: PDHB (100090171); dihydrolipoyl dehydrogenase: DLD; pyruvate dehydrogenase E2 component (dihydrolipoyllysine-residue acetyltransferase): DLAT (100078104).
- Oxaloacetate <=> Phosphoenolpyruvate. GTP + Oxaloacetate <=> GDP + Phosphoenolpyruvate + CO2 (R00431, EC 4.1.1.32). Catalysed by phosphoenolpyruvate carboxykinase (GTP): PCK1 (100073969), PCK2 (100088404).
- Oxaloacetate <=> Phosphoenolpyruvate. ITP + Oxaloacetate <=> IDP + Phosphoenolpyruvate + CO2 (R00726, EC 4.1.1.32). Catalysed by phosphoenolpyruvate carboxykinase (GTP): PCK1, PCK2.
- Sinapyl alcohol <=> Syringyl lignin (R03919, EC 1.11.1.7). Catalysed by peroxiredoxin 6: PRDX6 (100081676).
- 3,4-Dihydroxy-L-phenylalanine <=> Dopamine. 3,4-Dihydroxy-L-phenylalanine <=> Dopamine + CO2 (R02080, EC 4.1.1.28). Catalysed by aromatic-L-amino-acid/L-tryptophan decarboxylase: DDC.
- Dopamine <=> 3,4-Dihydroxyphenylacetaldehyde. Dopamine + H2O + Oxygen <=> 3,4-Dihydroxyphenylacetaldehyde + Ammonia + Hydrogen peroxide (R04300, EC 1.4.3.21, 1.4.3.4). Catalysed by monoamine oxidase: 100081953, MAOA (100082010); primary-amine oxidase: 103168747.
- L-Tyrosine <=> 3-(4-Hydroxyphenyl)pyruvate. L-Tyrosine + H2O + Oxygen <=> 3-(4-Hydroxyphenyl)pyruvate + Ammonia + Hydrogen peroxide (R00729, EC 1.4.3.2). Catalysed by L-amino-acid oxidase: IL4I1 (100079395).
- L-Tyrosine <=> 3,4-Dihydroxy-L-phenylalanine. L-Tyrosine + Oxygen <=> 3,4-Dihydroxy-L-phenylalanine + H2O (R00731, EC 1.14.18.1). Catalysed by tyrosinase: TYR (100080574).
- L-Tyrosine <=> 3-(4-Hydroxyphenyl)pyruvate. L-Tyrosine + 2-Oxoglutarate <=> 3-(4-Hydroxyphenyl)pyruvate + L-Glutamate (R00734, EC 2.6.1.1, 2.6.1.5). Catalysed by tyrosine aminotransferase: TAT; aspartate aminotransferase, cytoplasmic: GOT1, GOT1L1; aspartate aminotransferase, mitochondrial: GOT2.
- L-Tyrosine <=> Tyramine. L-Tyrosine <=> Tyramine + CO2 (R00736, EC 4.1.1.28). Catalysed by aromatic-L-amino-acid/L-tryptophan decarboxylase: DDC.
- Tyramine <=> Dopamine. Tyramine + Oxygen + NADH + H+ <=> Dopamine + NAD+ + H2O (R02383, EC 1.14.18.1). Catalysed by tyrosinase: TYR.
- L-Tyrosine <=> 3,4-Dihydroxy-L-phenylalanine. L-Tyrosine + Tetrahydrobiopterin + Oxygen <=> 3,4-Dihydroxy-L-phenylalanine + 4a-Hydroxytetrahydrobiopterin (R07212, EC 1.14.16.2). Catalysed by tyrosine 3-monooxygenase: 100075982, TH (103167613).
- Coniferyl alcohol <=> Guaiacyl lignin (R02596, EC 1.11.1.7). Catalysed by peroxiredoxin 6: PRDX6.
- 4-Coumaryl alcohol <=> p-Hydroxyphenyl lignin (R04007, EC 1.11.1.7). Catalysed by peroxiredoxin 6: PRDX6.
- Dimethylallyl diphosphate <=> tRNA containing 6-isopentenyladenosine. Dimethylallyl diphosphate + tRNA adenine <=> Diphosphate + tRNA containing 6-isopentenyladenosine (R01122, EC 2.5.1.75). Catalysed by tRNA dimethylallyltransferase: TRIT1 (100079916).
- Menaquinone <=> Menaquinol. Menaquinone + H+ + NADH <=> Menaquinol + NAD+ (R02964, EC 1.6.5.2). Catalysed by NAD(P)H dehydrogenase (quinone): NQO1 (100077094).
- Menaquinol <=> 2,3-Epoxymenaquinone. 2,3-Epoxymenaquinone + Gla protein + H2O <=> Menaquinol + Gla protein precursor + CO2 + Oxygen (R09991, EC 4.1.1.90). Catalysed by vitamin K-dependent gamma-carboxylase: GGCX (100077833).
- Menaquinone <=> 2,3-Epoxymenaquinone. 2,3-Epoxymenaquinone + Dithiothreitol <=> Menaquinone + Oxidized dithiothreitol + H2O (R09992, EC 1.17.4.4). Catalysed by vitamin-K-epoxide reductase (warfarin-sensitive): VKORC1 (100085063), VKORC1L1 (103166981).
- Phylloquinol <=> Phylloquinone. Phylloquinone + NADH + H+ <=> Phylloquinol + NAD+ (R03816, EC 1.6.5.2). Catalysed by NAD(P)H dehydrogenase (quinone): NQO1.
- Phylloquinone <=> Vitamin K1 epoxide. Phylloquinone + Oxidized dithiothreitol + H2O <=> Vitamin K1 epoxide + Dithiothreitol (R03511, EC 1.17.4.4). Catalysed by vitamin-K-epoxide reductase (warfarin-sensitive): VKORC1, VKORC1L1.
- Phylloquinol <=> Vitamin K1 epoxide. Gla protein + Vitamin K1 epoxide + H2O <=> Gla protein precursor + Phylloquinol + CO2 + Oxygen (R05144, EC 4.1.1.90). Catalysed by vitamin K-dependent gamma-carboxylase: GGCX.
- L-Histidine <=> Histamine. L-Histidine <=> Histamine + CO2 (R01167, EC 4.1.1.22). Catalysed by histidine decarboxylase: HDC (100075371).
- 2-Oxoglutarate <=> Succinyl-CoA. 2-Oxoglutarate + CoA + NAD+ <=> Succinyl-CoA + CO2 + NADH + H+ (R08549, EC 1.2.1.105). Catalysed by 2-oxoglutarate dehydrogenase E1 component: OGDHL (100077907), OGDH (100087515); dihydrolipoyl dehydrogenase: DLD; 2-oxoglutarate dehydrogenase E2 component (dihydrolipoamide succinyltransferase): DLST (100084647).
- L-Glutamate <=> L-Glutamyl 5-phosphate. ATP + L-Glutamate <=> ADP + L-Glutamyl 5-phosphate (R00239, EC 2.7.2.11). Catalysed by delta-1-pyrroline-5-carboxylate synthetase: ALDH18A1 (100077152).
- L-Glutamate <=> N-Acetyl-L-glutamate. Acetyl-CoA + L-Glutamate <=> CoA + N-Acetyl-L-glutamate (R00259, EC 2.3.1.1). Catalysed by N-acetylglutamate synthase: NAGS (100083700).
- Uroporphyrinogen I <=> Coproporphyrinogen I. Uroporphyrinogen I <=> Coproporphyrinogen I + 4 CO2 (R04972, EC 4.1.1.37). Catalysed by uroporphyrinogen decarboxylase: UROD.
- Coproporphyrinogen III <=> Coproporphyrin III. Coproporphyrinogen III + 3 Oxygen <=> Coproporphyrin III + 3 Hydrogen peroxide (R04178, EC 1.3.3.15). Catalysed by protoporphyrinogen/coproporphyrinogen III oxidase: PPOX.
- Heme <=> Biliverdin. Heme + 3 [Reduced NADPH---hemoprotein reductase] + 3 Oxygen <=> Biliverdin + CO + Fe2+ + 3 [Oxidized NADPH---hemoprotein reductase] + 3 H2O (R00311, EC 1.14.14.18). Catalysed by heme oxygenase 1: HMOX2 (100078850), 100091390, HMOX1 (107547784).
- Heme <=> Heme O. Heme + H2O + trans,trans-Farnesyl diphosphate <=> Heme O + Diphosphate (R07411, EC 2.5.1.141). Catalysed by heme o synthase: 100078034.
- Heme O <=> Heme A. Heme O + H2O + 2 Acceptor <=> Heme A + 2 Reduced acceptor (R07412, EC 1.17.99.9). Catalysed by heme a synthase: COX15 (100087270).
- 3-Phospho-D-glycerate <=> 3-Phospho-D-glyceroyl phosphate. ATP + 3-Phospho-D-glycerate <=> ADP + 3-Phospho-D-glyceroyl phosphate (R01512, EC 2.7.2.3). Catalysed by phosphoglycerate kinase: PGK1 (100075854).
- 3-Phospho-D-glycerate <=> 3-Phosphonooxypyruvate. 3-Phospho-D-glycerate + NAD+ <=> 3-Phosphonooxypyruvate + NADH + H+ (R01513, EC 1.1.1.95). Catalysed by D-3-phosphoglycerate dehydrogenase / 2-oxoglutarate reductase: PHGDH (100092875).
- L-Serine <=> Pyruvate. L-Serine <=> Pyruvate + Ammonia (R00220, EC 4.3.1.17, 4.3.1.19). Catalysed by threonine dehydratase: 103166789; L-serine/L-threonine ammonia-lyase: SDS (100085787), SDSL (100087019).
- L-Serine <=> O-Phospho-L-serine. O-Phospho-L-serine + H2O <=> L-Serine + Orthophosphate (R00582, EC 3.1.3.3). Catalysed by phosphoserine phosphatase: PSPH (100091306).
- O-Phospho-L-serine <=> 3-Phosphonooxypyruvate. O-Phospho-L-serine + 2-Oxoglutarate <=> 3-Phosphonooxypyruvate + L-Glutamate (R04173, EC 2.6.1.52). Catalysed by phosphoserine aminotransferase: PSAT1 (100084414).
- L-Serine <=> L-Cysteine. L-Serine + Hydrogen sulfide <=> L-Cysteine + H2O (R00891, EC 4.2.1.22). Catalysed by cystathionine beta-synthase: CBS (100080879).
- L-Serine <=> L-Cystathionine. L-Serine + L-Homocysteine <=> L-Cystathionine + H2O (R01290, EC 4.2.1.22). Catalysed by cystathionine beta-synthase: CBS.
- L-Cystathionine <=> L-Cysteine. L-Cystathionine + H2O <=> L-Cysteine + Ammonia + 2-Oxobutanoate (R01001, EC 4.4.1.1). Catalysed by cystathionine gamma-lyase: CTH (100073790).
- L-Cystathionine <=> L-Homocysteine. L-Cystathionine + H2O <=> L-Homocysteine + Ammonia + Pyruvate (R01286, EC 4.4.1.13). Catalysed by kynurenine---oxoglutarate transaminase / cysteine-S-conjugate beta-lyase / glutamine---phenylpyruvate transaminase: KYAT1 (100074153), KYAT3 (100074828).
- L-Homocysteine <=> L-Methionine. 5-Methyltetrahydrofolate + L-Homocysteine <=> Tetrahydrofolate + L-Methionine (R00946, EC 2.1.1.13). Catalysed by 5-methyltetrahydrofolate--homocysteine methyltransferase: MTR (107547286).
- 2-Oxo-5-methylthiopentanoic acid <=> Homomethionine. 2-Oxo-5-methylthiopentanoic acid + L-Amino acid <=> Homomethionine + 2-Oxo acid (R08622, EC 2.6.1.-). Catalysed by branched-chain amino acid aminotransferase: BCAT1, 100086758, BCAT2.
- L-Homocysteine <=> L-Methionine. Betaine + L-Homocysteine <=> N,N-Dimethylglycine + L-Methionine (R02821, EC 2.1.1.5). Catalysed by betaine-homocysteine S-methyltransferase: 100088080, BHMT2 (100088098).
- D-Glycerate <=> 2-Phospho-D-glycerate. D-Glycerate + ATP <=> 2-Phospho-D-glycerate + ADP (R08572, EC 2.7.1.165). Catalysed by glycerate 2-kinase: GLYCTK (100085414).
- 2-Phospho-D-glycerate <=> Phosphoenolpyruvate. 2-Phospho-D-glycerate <=> Phosphoenolpyruvate + H2O (R00658, EC 4.2.1.11). Catalysed by enolase 1/2/3: ENO1 (100073745), ENO3 (100079819), ENO2 (100090629); enolase 4: ENO4 (100081266).
- 2-Phospho-D-glycerate <=> 3-Phospho-D-glycerate (R01518, EC 5.4.2.11). Catalysed by 2,3-bisphosphoglycerate-dependent phosphoglycerate mutase: PGAM1 (100073834), 100073878, PGAM2 (100085823); bisphosphoglycerate/phosphoglycerate mutase: BPGM (100075920).
- Ammonia <=> L-Glutamine. L-Glutamine + H2O <=> L-Glutamate + Ammonia (R00256, EC 3.5.1.2, 6.3.5.5). Catalysed by glutaminase: GLS (100088607), GLS2 (103169199); carbamoyl-phosphate synthase / aspartate carbamoyltransferase / dihydroorotase: CAD.
- L-Proline <=> (S)-1-Pyrroline-5-carboxylate. L-Proline + NAD+ <=> (S)-1-Pyrroline-5-carboxylate + NADH + H+ (R01248, EC 1.5.1.2). Catalysed by pyrroline-5-carboxylate reductase: PYCR1 (100079115), PYCR3 (100089440).
- L-Proline <=> (S)-1-Pyrroline-5-carboxylate. L-Proline + NADP+ <=> (S)-1-Pyrroline-5-carboxylate + NADPH + H+ (R01251, EC 1.5.1.2). Catalysed by pyrroline-5-carboxylate reductase: PYCR1, PYCR3.
- L-Proline <=> (S)-1-Pyrroline-5-carboxylate. L-Proline + Quinone <=> (S)-1-Pyrroline-5-carboxylate + Hydroquinone (R01253, EC 1.5.5.2). Catalysed by proline dehydrogenase: PRODH (100090277).
- ATP + Glycerol <=> ADP + sn-Glycerol 3-phosphate (R00847, EC 2.7.1.30). Catalysed by glycerol kinase: GK (100075036).
- ATP + Glycerone <=> ADP + Glycerone phosphate (R01011, EC 2.7.1.29). Catalysed by triose/dihydroxyacetone kinase / FAD-AMP lyase (cyclizing): TKFC (100076247).
- ADP <=> ATP. ATP + H2O <=> ADP + Orthophosphate (R00086, EC 3.6.1.15, 3.6.1.5, 3.6.1.-). Catalysed by adenosinetriphosphatase: ENTPD2 (100088796); apyrase: ENTPD3 (100078824), ENTPD1 (100086706), 103168734, 114807825; nucleoside-triphosphatase: 100091740, NTPCR (114805627).
- ATP + 1-Acylglycerol <=> ADP + 1-Acyl-sn-glycerol 3-phosphate (R02757, EC 2.7.1.94). Catalysed by acylglycerol kinase: AGK (100085541).
- Links 1-Acylglycerol and Glycerol. 1-Acylglycerol + H2O <=> Glycerol + Fatty acid (R01351, EC 3.1.1.23). Catalysed by acylglycerol lipase: MGLL (100075318); abhydrolase domain-containing protein 16A: ABHD16A (100075089).
- Links Glycerol and D-Glyceraldehyde. Glycerol + NAD+ <=> D-Glyceraldehyde + NADH + H+ (R01036, EC 1.1.1.21). Catalysed by aldehyde reductase: 100075884, 100080918.
- Links D-Glyceraldehyde and D-Glycerate. D-Glyceraldehyde + NAD+ + H2O <=> D-Glycerate + NADH + H+ (R01752, EC 1.2.1.3). Catalysed by aldehyde dehydrogenase (NAD+): ALDH2, ALDH3A2, ALDH1B1, ALDH16A1; aldehyde dehydrogenase family 9 member A1: ALDH9A1; aldehyde dehydrogenase family 7 member A1: ALDH7A1.
- Links Glycerol and Triacylglycerol. Glycerol + Fatty acid <=> Triacylglycerol (R01350, EC 3.1.1.34). Catalysed by lipoprotein lipase: LPL (100077350).
- Links Triacylglycerol and 1,2-Diacyl-sn-glycerol. Triacylglycerol + H2O <=> 1,2-Diacyl-sn-glycerol + Fatty acid (R02250, EC 3.1.1.3). Catalysed by triacylglycerol lipase: LIPG (100082098), 100086772; bile salt-stimulated lipase: CEL (100080788); patatin-like phospholipase domain-containing protein 3: 100078844, 100078936; pancreatic triacylglycerol lipase: 100081049, PNLIP (120637987); pancreatic lipase-related protein 1: 100081072, 100085568; pancreatic lipase-related protein 2: 100079831; pancreatic lipase-related protein 3: 100092999, 120638891; patatin-like phospholipase domain-containing protein 2: PNPLA2 (103168938); hepatic triacylglycerol lipase: LIPC (100085596).
- 1,2-Diacyl-sn-glycerol <=> Phosphatidate. Phosphatidate + H2O <=> 1,2-Diacyl-sn-glycerol + Orthophosphate (R02239, EC 3.1.3.4). Catalysed by phospholipid phosphatase: 100083232, PLPP1 (100084258), PLPP2 (100087743), 100090109, PLPP3 (114805419); phosphatidate phosphatase LPIN: LPIN1 (100073354), LPIN2 (100077278), LPIN3 (100078592); diacylglycerol diphosphate phosphatase / phosphatidate phosphatase: PLPP5 (100074602), PLPP4 (100084434).
- Phosphatidylserine <=> Phosphatidylethanolamine. Phosphatidylserine <=> Phosphatidylethanolamine + CO2 (R02055, EC 4.1.1.65). Catalysed by phosphatidylserine decarboxylase: PISD (100087758).
- Phosphatidylethanolamine <=> Phosphatidate. Phosphatidylethanolamine + H2O <=> Ethanolamine + Phosphatidate (R02051, EC 3.1.4.4). Catalysed by phospholipase D1/2: PLD1 (100083157), PLD2 (103169305); phospholipase D3/4: PLD3 (100085374), PLD4 (100085793).
- Phosphatidate <=> CDP-diacylglycerol. CTP + Phosphatidate <=> Diphosphate + CDP-diacylglycerol (R01799, EC 2.7.7.41). Catalysed by phosphatidate cytidylyltransferase: CDS1 (100082802), CDS2 (100084239).
- Phosphatidylcholine <=> Phosphatidate. Phosphatidylcholine + H2O <=> Phosphatidate + Choline (R01310, EC 3.1.4.4). Catalysed by phospholipase D1/2: PLD1, PLD2; phospholipase D3/4: PLD3, PLD4.
- Phosphatidate <=> 1-Acyl-sn-glycerol 3-phosphate. Phosphatidate + CoA <=> 1-Acyl-sn-glycerol 3-phosphate + Acyl-CoA (R02241, EC 2.3.1.51). Catalysed by lysophosphatidate acyltransferase: AGPAT2 (100081509), AGPAT1 (100089235); lysocardiolipin and lysophospholipid acyltransferase: LCLAT1 (100079134); lysophospholipid acyltransferase 1/2: MBOAT1 (100078001), MBOAT2 (100079499); lysophosphatidic acid acyltransferase / lysophosphatidylinositol acyltransferase: AGPAT3 (100081323), AGPAT4 (100092678); lysophosphatidiate acyltransferase: AGPAT5 (100075037).
- 1,2-Diacyl-sn-glycerol <=> Phosphatidate. ATP + 1,2-Diacyl-sn-glycerol <=> ADP + Phosphatidate (R02240, EC 2.7.1.107). Catalysed by diacylglycerol kinase (ATP): DGKH (100076271), DGKK (100079561), DGKB (100080945), DGKI (100082465), DGKQ (100083525), DGKD (100084285), DGKA (100084397), DGKZ (100091692), DGKE (100093422), DGKG (103165327).
- Links Triacylglycerol and 1,2-Diacyl-sn-glycerol. Triacylglycerol + CoA <=> 1,2-Diacyl-sn-glycerol + Acyl-CoA (R02251, EC 2.3.1.20). Catalysed by diacylglycerol O-acyltransferase 1: DGAT1 (103166832); diacylglycerol O-acyltransferase 2: DGAT2 (100088895); 2-acylglycerol O-acyltransferase 3: MOGAT3 (100089507).
- Phosphatidylcholine <=> (9Z,12Z,15Z)-Octadecatrienoic acid. Phosphatidylcholine + H2O <=> 1-Acyl-sn-glycero-3-phosphocholine + (9Z,12Z,15Z)-Octadecatrienoic acid (R07859, EC 3.1.1.4). Catalysed by secretory phospholipase A2: 100073869, 100075836, 100075955, PLA2G5 (100076775), PLA2G12B (100077303), 100079251, 100081113, PLA2G2F (100085458), 100089014, 100681156, 100681539, 103166456, PLA2G12A (103170804), PLA2G3 (114809084), PLA2G1B (114809128), 114812189, 114812284, 114818237; phospholipase B1, membrane-associated: PLB1 (100078529); cytosolic phospholipase A2: 100085563, PLA2G4A (100086135), 100086190, 100086783, PLA2G4E (100088450), PLA2G4D (100088466), PLA2G4F (100681775); calcium-independent phospholipase A2: PLA2G6 (100090638); HRAS-like suppressor 3: 100083387, 114809961.
- Phosphatidylcholine <=> (9Z,12Z,15Z)-Octadecatrienoic acid. Phosphatidylcholine + H2O <=> 2-Acyl-sn-glycero-3-phosphocholine + (9Z,12Z,15Z)-Octadecatrienoic acid (R07860, EC 3.1.1.32). Catalysed by HRAS-like suppressor 3: 100083387, 114809961.
- Phosphatidylethanolamine <=> 1,2-Diacyl-sn-glycerol. Phosphatidylethanolamine + H2O <=> 1,2-Diacyl-sn-glycerol + Ethanolamine phosphate (R02052, EC 3.1.4.62). Catalysed by sphingomyelin synthase / ceramide phosphoethanolamine synthase / phosphatidylethanolamine phospholipase C: 100074998, SGMS2 (100079264), SGMS1 (100088367); ceramide phosphoethanolamine synthase / phosphatidylethanolamine phospholipase C: SAMD8 (100075335).
- Phosphatidylethanolamine <=> Phosphatidyl-N-methylethanolamine. S-Adenosyl-L-methionine + Phosphatidylethanolamine <=> S-Adenosyl-L-homocysteine + Phosphatidyl-N-methylethanolamine (R02056, EC 2.1.1.17). Catalysed by phosphatidylethanolamine/phosphatidyl-N-methylethanolamine N-methyltransferase: PEMT (100079865).
- Phosphatidyl-N-methylethanolamine <=> Phosphatidyl-N-dimethylethanolamine. S-Adenosyl-L-methionine + Phosphatidyl-N-methylethanolamine <=> S-Adenosyl-L-homocysteine + Phosphatidyl-N-dimethylethanolamine (R03424, EC 2.1.1.71). Catalysed by phosphatidylethanolamine/phosphatidyl-N-methylethanolamine N-methyltransferase: PEMT.
- Phosphatidyl-N-dimethylethanolamine <=> Phosphatidylcholine. S-Adenosyl-L-methionine + Phosphatidyl-N-dimethylethanolamine <=> S-Adenosyl-L-homocysteine + Phosphatidylcholine (R01320, EC 2.1.1.71). Catalysed by phosphatidylethanolamine/phosphatidyl-N-methylethanolamine N-methyltransferase: PEMT.
- Phosphatidylethanolamine <=> 1,2-Diacyl-sn-glycerol. CDP-ethanolamine + 1,2-Diacyl-sn-glycerol <=> CMP + Phosphatidylethanolamine (R02057, EC 2.7.8.1). Catalysed by ethanolaminephosphotransferase: SELENOI (100078355), 100084563; choline/ethanolamine phosphotransferase: CEPT1 (100081592).
- Phosphatidylserine <=> Phosphatidylethanolamine. Phosphatidylethanolamine + L-Serine <=> Phosphatidylserine + Ethanolamine (R07376, EC 2.7.8.29). Catalysed by phosphatidylserine synthase 2: PTDSS2 (103166516).
- ADP <=> ATP. ATP + NDP <=> ADP + Nucleoside triphosphate (R00331, EC 2.7.4.6). Catalysed by nucleoside-diphosphate kinase: NME7 (100083682), NME5 (100093579), NME1 (100533973), NME2 (100533974), NME3 (114806085), NME4 (114806110), NME6 (114810216); adenylate/nucleoside-diphosphate kinase: AK9 (100076489).
- L-Ornithine <=> L-Glutamate 5-semialdehyde. L-Ornithine + 2-Oxoglutarate <=> L-Glutamate 5-semialdehyde + L-Glutamate (R00667, EC 2.6.1.13). Catalysed by ornithine--oxo-acid transaminase: 100085298, OAT (100085429).
- L-Glutamate 5-semialdehyde <=> L-Glutamyl 5-phosphate. L-Glutamate 5-semialdehyde + Orthophosphate + NADP+ <=> L-Glutamyl 5-phosphate + NADPH + H+ (R03313, EC 1.2.1.41). Catalysed by delta-1-pyrroline-5-carboxylate synthetase: ALDH18A1.
- L-Ornithine <=> Putrescine. L-Ornithine <=> Putrescine + CO2 (R00670, EC 4.1.1.17). Catalysed by ornithine decarboxylase: 100077254, 100077385, ODC1 (100093130).
- N-Methylputrescine <=> 1-Methylpyrrolinium. N-Methylputrescine + Oxygen + H+ <=> 1-Methylpyrrolinium + Hydrogen peroxide + Ammonia (R04027, EC 1.4.3.21). Catalysed by primary-amine oxidase: 103168747.
- S-Adenosylmethioninamine + Putrescine <=> Spermidine. S-Adenosylmethioninamine + Putrescine <=> 5'-Methylthioadenosine + Spermidine (R01920, EC 2.5.1.16). Catalysed by spermidine synthase: 100079647, SRM (114811997).
- sn-Glycerol 3-phosphate <=> Glycerone phosphate. sn-Glycerol 3-phosphate + NAD+ <=> Glycerone phosphate + NADH + H+ (R00842, EC 1.1.1.8). Catalysed by glycerol-3-phosphate dehydrogenase (NAD+): GPD1L (100077586), GPD1 (100085954), 114813849.
- sn-Glycerol 3-phosphate <=> Glycerone phosphate. sn-Glycerol 3-phosphate + FAD <=> Glycerone phosphate + FADH2 (R00848, EC 1.1.5.3). Catalysed by glycerol-3-phosphate dehydrogenase: GPD2 (100081433).
- sn-Glycerol 3-phosphate <=> 1-Acyl-sn-glycerol 3-phosphate. sn-Glycerol 3-phosphate + Acyl-CoA <=> 1-Acyl-sn-glycerol 3-phosphate + CoA (R00851, EC 2.3.1.15). Catalysed by glycerol-3-phosphate O-acyltransferase 1/2: GPAM (100080547), GPAT2 (100089778); glycerol-3-phosphate O-acyltransferase 3/4: GPAT3 (100082289), GPAT4 (100089049).
- D-Ribulose 5-phosphate <=> D-Xylulose 5-phosphate (R01529, EC 5.1.3.1). Catalysed by ribulose-phosphate 3-epimerase: RPE (100076980).
- 4-Hydroxy-3-polyprenylbenzoate <=> 3,4-Dihydroxy-5-polyprenylbenzoate. 4-Hydroxy-3-polyprenylbenzoate + 2 Reduced [2Fe-2S] ferredoxin + Oxygen + 2 H+ <=> 3,4-Dihydroxy-5-polyprenylbenzoate + 2 Oxidized [2Fe-2S] ferredoxin + H2O (R08770, EC 1.14.15.45). Catalysed by 4-hydroxy-3-polyprenylbenzoate 5-hydroxylase / 2-methoxy-6-polyprenylphenol 4-hydroxylase: COQ6 (114815096).
- 3,4-Dihydroxy-5-polyprenylbenzoate <=> 3-Methoxy-4-hydroxy-5-polyprenylbenzoate. 3,4-Dihydroxy-5-polyprenylbenzoate + S-Adenosyl-L-methionine <=> 3-Methoxy-4-hydroxy-5-polyprenylbenzoate + S-Adenosyl-L-homocysteine (R08771, EC 2.1.1.114). Catalysed by polyprenyldihydroxybenzoate methyltransferase / 3-demethylubiquinol 3-O-methyltransferase: COQ3 (100075467).
- 3-Methoxy-4-hydroxy-5-polyprenylbenzoate <=> 2-Polyprenyl-6-methoxyphenol. 3-Methoxy-4-hydroxy-5-polyprenylbenzoate <=> 2-Polyprenyl-6-methoxyphenol + CO2 (R08772, EC 4.1.1.130). Catalysed by 4-hydroxy-3-methoxy-5-polyprenylbenzoate decarboxylase: COQ4 (100084153).
- 2-Polyprenyl-6-methoxyphenol <=> 2-Polyprenyl-6-methoxy-1,4-benzoquinone. 2-Polyprenyl-6-methoxyphenol + Oxygen <=> 2-Polyprenyl-6-methoxy-1,4-benzoquinone + H2O (R08773, EC 1.14.13.-). Catalysed by 4-hydroxy-3-polyprenylbenzoate 5-hydroxylase / 2-methoxy-6-polyprenylphenol 4-hydroxylase: COQ6.
- 2-Polyprenyl-6-methoxy-1,4-benzoquinone <=> 2-Polyprenyl-3-methyl-6-methoxy-1,4-benzoquinone. 2-Polyprenyl-6-methoxy-1,4-benzoquinone + S-Adenosyl-L-methionine <=> 2-Polyprenyl-3-methyl-6-methoxy-1,4-benzoquinone + S-Adenosyl-L-homocysteine (R08774). Catalysed by 2-methoxy-6-polyprenyl-1,4-benzoquinol methylase: 100089054, 114809045.
- 2-Polyprenyl-3-methyl-6-methoxy-1,4-benzoquinone <=> 2-Polyprenyl-3-methyl-5-hydroxy-6-methoxy-1,4-benzoquinone. 2-Polyprenyl-3-methyl-6-methoxy-1,4-benzoquinone + Reduced acceptor + Oxygen <=> 2-Polyprenyl-3-methyl-5-hydroxy-6-methoxy-1,4-benzoquinone + Acceptor + H2O (R08775, EC 1.14.13.-). Catalysed by 3-demethoxyubiquinol 3-hydroxylase: COQ7.
- 2-Polyprenyl-3-methyl-5-hydroxy-6-methoxy-1,4-benzoquinone <=> Ubiquinone. 2-Polyprenyl-3-methyl-5-hydroxy-6-methoxy-1,4-benzoquinone + S-Adenosyl-L-methionine <=> Ubiquinone + S-Adenosyl-L-homocysteine (R08781, EC 2.1.1.64). Catalysed by polyprenyldihydroxybenzoate methyltransferase / 3-demethylubiquinol 3-O-methyltransferase: COQ3.
- 2-Polyprenyl-3-methyl-6-methoxy-1,4-benzoquinone <=> 2-Polyprenyl-3-methyl-5-hydroxy-6-methoxy-1,4-benzoquinone. 2-Polyprenyl-3-methyl-6-methoxy-1,4-benzoquinone + NADH + Oxygen <=> 2-Polyprenyl-3-methyl-5-hydroxy-6-methoxy-1,4-benzoquinone + NAD+ + H2O (R13408, EC 1.14.13.253). Catalysed by 3-demethoxyubiquinone 3-hydroxylase (NADH): COQ7.
- D-Fructose 6-phosphate <=> D-Fructose 1,6-bisphosphate. ATP + D-Fructose 6-phosphate <=> ADP + D-Fructose 1,6-bisphosphate (R00756, EC 2.7.1.11). Catalysed by 6-phosphofructokinase 1: PFKP (100080281), PFKL (100083239), PFKM (103169433).
- D-Fructose 1,6-bisphosphate <=> Glycerone phosphate + D-Glyceraldehyde 3-phosphate (R01068, EC 4.1.2.13). Catalysed by fructose-bisphosphate aldolase, class I: ALDOA (100073366), ALDOC (100074678), ALDOB (100090188).
- D-Glyceraldehyde 3-phosphate <=> Glycerone phosphate (R01015, EC 5.3.1.1). Catalysed by triosephosphate isomerase (TIM): TPI1 (100073825), 100092831.
- D-Glyceraldehyde 3-phosphate <=> 3-Phospho-D-glyceroyl phosphate. D-Glyceraldehyde 3-phosphate + Orthophosphate + NAD+ <=> 3-Phospho-D-glyceroyl phosphate + NADH + H+ (R01061, EC 1.2.1.12). Catalysed by glyceraldehyde 3-phosphate dehydrogenase (phosphorylating): GAPDH (100076533), 100093508; glyceraldehyde-3-phosphate dehydrogenase (phosphorylating), spermatogenic: GAPDHS (100087612).
- D-Glyceraldehyde 3-phosphate + D-Fructose 6-phosphate <=> D-Erythrose 4-phosphate + D-Xylulose 5-phosphate. D-Fructose 6-phosphate + D-Glyceraldehyde 3-phosphate <=> D-Erythrose 4-phosphate + D-Xylulose 5-phosphate (R01067, EC 2.2.1.1). Catalysed by transketolase: TKT (100077129), TKTL1 (103170672).
- D-Glyceraldehyde 3-phosphate + Sedoheptulose 7-phosphate <=> D-Xylulose 5-phosphate + D-Ribose 5-phosphate. Sedoheptulose 7-phosphate + D-Glyceraldehyde 3-phosphate <=> D-Ribose 5-phosphate + D-Xylulose 5-phosphate (R01641, EC 2.2.1.1). Catalysed by transketolase: TKT, TKTL1.
- D-Ribose 5-phosphate <=> 5-Phospho-alpha-D-ribose 1-diphosphate. ATP + D-Ribose 5-phosphate <=> AMP + 5-Phospho-alpha-D-ribose 1-diphosphate (R01049, EC 2.7.6.1). Catalysed by ribose-phosphate pyrophosphokinase: PRPS1 (100083258), 100084761, PRPS2 (114817020).
- D-Ribose 5-phosphate <=> D-Ribulose 5-phosphate (R01056, EC 5.3.1.6). Catalysed by ribose 5-phosphate isomerase A: RPIA (100081249).
- D-Glyceraldehyde 3-phosphate + Sedoheptulose 7-phosphate <=> D-Erythrose 4-phosphate + D-Fructose 6-phosphate. Sedoheptulose 7-phosphate + D-Glyceraldehyde 3-phosphate <=> D-Erythrose 4-phosphate + D-Fructose 6-phosphate (R08575, EC 2.2.1.2). Catalysed by transaldolase: TALDO1 (100083954).
- D-Fructose 6-phosphate <=> D-Fructose 1,6-bisphosphate. D-Fructose 1,6-bisphosphate + H2O <=> D-Fructose 6-phosphate + Orthophosphate (R00762, EC 3.1.3.11). Catalysed by fructose-1,6-bisphosphatase I: 100081530, 100092809.
- L-2-Aminoadipate <=> 2-Oxoadipate. L-2-Aminoadipate + 2-Oxoglutarate <=> 2-Oxoadipate + L-Glutamate (R01939, EC 2.6.1.39). Catalysed by kynurenine/2-aminoadipate aminotransferase: AADAT (100076580).
- 2-Oxoadipate <=> Glutaryl-CoA. 2-Oxoadipate + CoA + NAD+ <=> Glutaryl-CoA + CO2 + NADH + H+ (R01933, EC 1.2.1.-). Catalysed by dihydrolipoyl dehydrogenase: DLD; 2-oxoglutarate dehydrogenase E2 component (dihydrolipoamide succinyltransferase): DLST; 2-oxoadipate dehydrogenase E1 component: DHTKD1 (100085444).
- Glutaryl-CoA <=> Crotonoyl-CoA. Glutaryl-CoA + Electron-transferring flavoprotein <=> Crotonoyl-CoA + Reduced electron-transferring flavoprotein + CO2 (R02488, EC 1.3.8.6). Catalysed by glutaryl-CoA dehydrogenase: GCDH (100079305).

Name of this pathway: Biosynthesis of secondary metabolites - Ornithorhynchus anatinus (platypus)
KEGG pathway oaa01110
